One subsystem of model (cdalldorf/coralme), a genome-scale metabolic model of an organism or community that the file does not name: 9 reactions and 16 genes.
The model file names no subsystems; reactions are grouped by the subsystem or pathway that their identifiers have in BiGG, VMH, KEGG or MetaCyc, so a group may be only a fragment of its pathway.

reaction | equation | compartment | EC | gene rule | PMID
Glycolaldehyde dehydrogenase | Glycolaldehyde + H2O + NAD+ -> Glycolate + 2 H+ + NADH | cytosol | 1.2.1.21, 1.2.1.- | G_PA14_38840 [I9X29_15795] or G_PA14_11810 [I9X29_04745] | -
2-amino-4-hydroxy-6-hydroxymethyldihydropteridine diphosphokinase | 2 Amino 4 hydroxy 6 hydroxymethyl 7 8 dihydropteridine + ATP -> 2 Amino 4 hydroxy 6 hydroxymethyl 7 8 dihydropteridine diphosphate + AMP + H+ | cytosol | 2.7.6.3 | G_PA14_62570 [I9X29_26490] or G_PA14_07600 [I9X29_02970] | -
Dihydropteroate synthase | 2 Amino 4 hydroxy 6 hydroxymethyl 7 8 dihydropteridine diphosphate + 4-Aminobenzoate -> Dihydropteroate + Diphosphate | cytosol | 2.5.1.15 | G_PA14_62850 [I9X29_26610] | -
Formyltetrahydrofolate deformylase | 10-Formyltetrahydrofolate + H2O -> Formate + H+ + 5,6,7,8-Tetrahydrofolate | cytosol | 3.5.1.10 | G_PA14_56060 [I9X29_24275] or G_PA14_71530 [I9X29_30110] | -
Glycine Cleavage System | Glycine + NAD+ + 5,6,7,8-Tetrahydrofolate -> CO2 + 5,10-Methylenetetrahydrofolate + NADH + Ammonium | cytosol | 1.4.4.2, 1.8.1.4, 2.1.2.10 | (G_PA14_68860 [I9X29_29030] and G_PA14_68850 [I9X29_29025] and G_PA14_68870 [I9X29_29035] and G_PA14_43970 [I9X29_18210]) or (G_PA14_32985 [I9X29_13510] and G_PA14_33000 [I9X29_13515] and G_PA14_33040 [I9X29_13530] and G_PA14_43970 [I9X29_18210]) | -
5 10 methylenetetrahydrofolatereductase  NADPH | 2 H+ + 5,10-Methylenetetrahydrofolate + NADPH -> 5-Methyltetrahydrofolate + NADP+ | cytosol | 1.5.1.20 | G_PA14_05590 [I9X29_02205] | -
Methylenetetrahydrofolate dehydrogenase (NADP) | 5,10-Methylenetetrahydrofolate + NADP+ <-> 5,10-Methenyltetrahydrofolate + NADPH | cytosol | 1.5.1.5, 3.5.4.9 | G_PA14_41350 [I9X29_17150] | -
Methenyltetrahydrofolate cyclohydrolase | H2O + 5,10-Methenyltetrahydrofolate <-> 10-Formyltetrahydrofolate + H+ | cytosol | 1.5.1.15, 3.5.4.9, 1.5.1.5 | G_PA14_41350 [I9X29_17150] | -
5,10-methylenetetrahydrofolate reductase (NADH) | 2 H+ + 5,10-Methylenetetrahydrofolate + NADH -> 5-Methyltetrahydrofolate + NAD+ | cytosol | 1.5.1.20 | G_PA14_05590 [I9X29_02205] | -

Subsystem: Folate Metabolism